Inositol phosphate metabolism in Bacillus thuringiensis subsp. finitimus (strain YBT-020)
Subsystem of Path2Models BMID000000141584, a genome-scale metabolic model of Bacillus thuringiensis subsp. finitimus (strain YBT-020). It holds 9 reactions and 6 genes.
The model assigns no subsystems; reactions are grouped by the KEGG pathway of their KEGG reaction, so a group may be only a fragment of its pathway. Arrows are two-way because the pipeline did not curate directions.

- glycerone phosphate <-> D-glyceraldehyde 3-phosphate in the intracellular. D-glyceraldehyde-3-phosphate aldose-ketose-isomerase (EC 5.3.1.1), encoded by YBT020_25365.
- H2O + 1D-myo-inositol 3-phosphate(2-) <-> myo-inositol + phosphate in the intracellular. 1D-myo-Inositol 3-phosphate phosphohydrolase (EC 3.1.3.25), encoded by YBT020_19450.
- H2O + 1D-myo-inositol 4-phosphate(2-) <-> myo-inositol + phosphate in the intracellular. 1D-myo-Inositol 4-phosphate phosphohydrolase (EC 3.1.3.25), encoded by YBT020_19450.
- H2O + 1D-myo-inositol 1-phosphate(2-) <-> myo-inositol + phosphate in the intracellular. 1D-myo-Inositol 1-phosphate phosphohydrolase (EC 3.1.3.25), encoded by YBT020_19450.
- H2O + a 1-phosphatidyl-1D-myo-inositol <-> 1,2-diacyl-sn-glycerol + 1D-myo-inositol 1-phosphate(2-) in the intracellular. 1-Phosphatidyl-D-myo-inositol inositolphosphohydrolase (EC 3.1.4.3, 4.6.1.13), encoded by YBT020_03650 or YBT020_18425.
- scyllo-inositol + NAD(+) <-> H(+) + NADH(2-) + 2,4,6/3,5-pentahydroxycyclohexanone in the intracellular. scyllo-inositol:NAD+ oxidoreductase (EC 1.1.1.-), encoded by YBT020_17615.
- scyllo-inositol + NADP(+) <-> H(+) + NADPH + 2,4,6/3,5-pentahydroxycyclohexanone in the intracellular. scyllo-inositol:NADP+ oxidoreductase (EC 1.1.1.-), encoded by YBT020_17615.
- CoA + 3-oxopropanoate + NAD(+) <-> NADH(2-) + CO(2) + acetyl-CoA(4-) in the intracellular. 3-Oxopropanoate:NAD+ oxidoreductase (decarboxylating, CoA-acetylating) (EC 1.2.1.-, 1.2.1.18, 1.2.1.27), encoded by YBT020_11965.
- CO(2) + acetyl-CoA(4-) + NADPH <-> CoA + 3-oxopropanoate + NADP(+) in the intracellular. 3-Oxopropanoate:NADP+ oxidoreductase (decarboxylating, CoA-acetylating) (EC 1.2.1.-, 1.2.1.18), encoded by YBT020_11965.

Genes: YBT020_25365, YBT020_11965, YBT020_19450, YBT020_03650, YBT020_18425, YBT020_17615